ZS_bin_18_pep (JianfengLiu1/Biohydrogen_GEMs_iMeta): Anaplerotic Reactions
Organism: an organism or community that the file does not name
4 reactions and 2 genes.
The model file names no subsystems; reactions are grouped by the subsystem or pathway that their identifiers have in BiGG, VMH, KEGG or MetaCyc, so a group may be only a fragment of its pathway.

- H2O + Diphosphate → H+ + 2 Phosphate in the cytosol. Inorganic diphosphatase (EC 3.6.1.1), encoded by ZS_bin_18_GM000321. Rhea 24576, 24577; KEGG R00004; MetaNetX MNXR100808.
- Acetyl-CoA + Glyoxylate + H2O → CoA + H+ + L-Malate in the cytosol. Malate synthase (EC 2.3.3.9), no gene assigned. Rhea http://identifiers.org/rhea/18181,http://identifiers.org/rhea/18182,http://identifiers.org/rhea/18183,http://identifiers.org/rhea/18184.
- L-Malate + NAD+ → CO2 + NADH + Pyruvate in the cytosol. Malic enzyme (NAD) (EC 1.1.1.38, 1.1.1.39), encoded by ZS_bin_18_GM000691. Rhea 12653, 12654; KEGG R00214; MetaNetX MNXR101446.
- L-Malate + NADP+ → CO2 + NADPH + Pyruvate in the cytosol. Malic enzyme (NADP) (EC 1.1.1.40), encoded by ZS_bin_18_GM000691. Rhea 18253, 18254; KEGG R00216; MetaNetX MNXR101443.

Genes: ZS_bin_18_GM000691, ZS_bin_18_GM000321